Path2Models BMID000000142344: Synthesis and degradation of ketone bodies
Organism: Solibacillus silvestris (strain StLB046)
4 reactions and 12 genes.
The model assigns no subsystems; reactions are grouped by the KEGG pathway of their KEGG reaction, so a group may be only a fragment of its pathway. Arrows are two-way because the pipeline did not curate directions.

1. (R)-3-Hydroxybutanoate:NAD+ oxidoreductase (MNXR943_i), EC 1.1.1.30
   (R)-3-hydroxybutanoate + NAD(+) ⇌ H(+) + NADH(2-) + acetoacetate  (intracellular)
   Genes: SSIL_0863 or SSIL_2462
   KEGG R01361

2. (S)-3-hydroxy-3-methylglutaryl-CoA acetoacetate-lyase (acetyl-CoA-forming) (MNXR2984_i), EC 4.1.3.4
   acetoacetate + acetyl-CoA(4-) ⇌ (3S)-3-hydroxy-3-methylglutaryl-CoA(5-)  (intracellular)
   Genes: SSIL_0087
   KEGG R01360

3. succinyl-CoA:acetoacetate CoA-transferase (MNXR3946_i), EC 2.8.3.5
   acetoacetate + succinyl-CoA(5-) ⇌ acetoacetyl-CoA(4-) + succinate(2-)  (intracellular)
   Genes: SSIL_2459 or SSIL_2460 or SSIL_3535 or SSIL_3536
   KEGG R00410

4. Acetyl-CoA:acetyl-CoA C-acetyltransferase (MNXR341_i), EC 2.3.1.16, 2.3.1.9
   CoA + acetoacetyl-CoA(4-) ⇌ 2 acetyl-CoA(4-)  (intracellular)
   Genes: SSIL_0605 or SSIL_1843 or SSIL_2631 or SSIL_2798 or SSIL_3407
   KEGG R00238